Lactobacillus parabuchneri DSM 5707 = NBRC 107865 (Tjmoutinho/Lactobacillus): Pyrimidine metabolism
Organism: Lentilactobacillus parabuchneri DSM 5707 = NBRC 107865
38 reactions and 36 genes.
The model file names no subsystems; reactions are grouped by the subsystem or pathway that their identifiers have in BiGG, VMH, KEGG or MetaCyc, so a group may be only a fragment of its pathway.

1. ATP:CMP phosphotransferase (rxn00364_c), EC 2.7.4.14, 2.7.4.25
   ATP + CMP + H+ <=> ADP + CDP  (cytosol)
   Genes: 1423784_._5_._peg_._33

2. 2'-Deoxycytidine diphosphate:oxidized-thioredoxin 2'-oxidoreductase (rxn06076_c), EC 1.17.4.1
   CDP + trdrd => H2O + dCDP + trdox  (cytosol)
   Genes: 1423784_._5_._peg_._1227 and 1423784_._5_._peg_._1228 and 1423784_._5_._peg_._1621

3. ATP:dCMP phosphotransferase (rxn01219_c), EC 2.7.4.14, 2.7.4.25
   ATP + H+ + dCMP <=> ADP + dCDP  (cytosol)
   Genes: 1423784_._5_._peg_._33

4. NADPH:oxidized-thioredoxin oxidoreductase (rxn05289_c), EC 1.6.4.5, 1.8.1.9
   NADPH + H+ + trdox <=> NADP + trdrd  (cytosol)
   Genes: 1423784_._5_._peg_._1766 or 1423784_._5_._peg_._421

5. 2'-Deoxyuridine 5'-diphosphate:oxidized-thioredoxin 2'-oxidoreductase (rxn06075_c), EC 1.17.4.1
   UDP + trdrd => H2O + dUDP + trdox  (cytosol)
   Genes: 1423784_._5_._peg_._1227 and 1423784_._5_._peg_._1228 and 1423784_._5_._peg_._1621

6. ATP:dUMP phosphotransferase (rxn01517_c), EC 2.7.4.4, 2.7.4.9
   ATP + H+ + dUMP <=> ADP + dUDP  (cytosol)
   Genes: 1423784_._5_._peg_._1118

7. 2'-Deoxyuridine 5'-triphosphate:oxydized-thioredoxin 2'-oxidoreductase (rxn05235_c), EC 1.17.4.2
   CTP + trdrd => H2O + dCTP + trdox  (cytosol)

8. dCMP aminohydrolase (rxn01217_c), EC 3.5.4.12
   H2O + H+ + dCMP => NH3 + dUMP  (cytosol)
   Genes: 1423784_._5_._peg_._925

9. ATP:deoxyuridine 5'-phosphotransferase (rxn01518_c), EC 2.7.1.21
   ATP + Deoxyuridine <=> ADP + H+ + dUMP  (cytosol)
   Genes: 1423784_._5_._peg_._220

10. 5,10-Methylenetetrahydrofolate:dUMP C-methyltransferase (rxn01520_c), EC 2.1.1.45
   5-10-Methylenetetrahydrofolate + dUMP => dTMP + Dihydrofolate  (cytosol)
   Genes: 1423784_._5_._peg_._25

11. ATP:thymidine 5'-phosphotransferase (rxn01143_c), EC 2.7.1.21
   ATP + Thymidine <=> ADP + H+ + dTMP  (cytosol)
   Genes: 1423784_._5_._peg_._220

12. ATP:dTMP phosphotransferase (rxn01513_c), EC 2.7.4.12, 2.7.4.13, 2.7.4.9
   ATP + H+ + dTMP <=> ADP + dTDP  (cytosol)
   Genes: 1423784_._5_._peg_._1236

13. (S)-Dihydroorotate amidohydrolase (rxn01465_c), EC 3.5.2.3
   H2O + S-Dihydroorotate <=> H+ + N-Carbamoyl-L-aspartate  (cytosol)
   Genes: 1423784_._5_._peg_._1453

14. ITP:cytidine 5'-phosphotransferase (rxn00707_c), EC 2.7.1.48
   ITP + Cytidine <=> CMP + H+ + IDP  (cytosol)
   Genes: 1423784_._5_._peg_._33

15. ITP:uridine 5'-phosphotransferase (rxn00715_c), EC 2.7.1.48
   ITP + Uridine <=> H+ + IDP + UMP  (cytosol)
   Genes: 1423784_._5_._peg_._622

16. GTP:uridine 5'-phosphotransferase (rxn00713_c), EC 2.7.1.48
   GTP + Uridine <=> GDP + H+ + UMP  (cytosol)
   Genes: 1423784_._5_._peg_._622

17. ATP:UMP phosphotransferase (rxn00119_c), EC 2.7.4.14, 2.7.4.22, 2.7.4.4
   ATP + H+ + UMP <=> ADP + UDP  (cytosol)
   Genes: 1423784_._5_._peg_._1584 or 1423784_._5_._peg_._1118

18. ATP:uridine 5'-phosphotransferase (rxn00709_c), EC 2.7.1.48
   ATP + Uridine <=> ADP + H+ + UMP  (cytosol)
   Genes: 1423784_._5_._peg_._622

19. GTP:cytidine 5'-phosphotransferase (rxn00369_c), EC 2.7.1.-, 2.7.1.48
   GTP + Cytidine <=> GDP + CMP + H+  (cytosol)
   Genes: 1423784_._5_._peg_._622

20. UTP:L-glutamine amido-ligase (ADP-forming) (rxn00412_c), EC 6.3.4.2
   H2O + ATP + L-Glutamine + UTP => ADP + Phosphate + L-Glutamate + CTP + 2 H+  (cytosol)
   Genes: 1423784_._5_._peg_._1336 or 1423784_._5_._peg_._913

21. UTP:ammonia ligase(ADP-forming) (rxn00410_c), EC 6.3.4.2
   ATP + NH3 + UTP <=> ADP + Phosphate + CTP + 2 H+  (cytosol)
   Genes: 1423784_._5_._peg_._1336 or 1423784_._5_._peg_._913

22. 5-Methylcytosine aminohydrolase (rxn01025_c), EC 3.5.4.1
   H2O + H+ + 5-Methylcytosine => NH3 + Thymine  (cytosol)
   Genes: 1423784_._5_._peg_._1070

23. hydrogen-carbonate:L-glutamine amido-ligase (ADP-forming, carbamate-phosphorylating) (rxn00414_c), EC 6.3.5.5
   H2O + 2 ATP + L-Glutamine + H2CO3 => 2 ADP + Phosphate + L-Glutamate + 2 H+ + Carbamoylphosphate  (cytosol)
   Genes: (1423784_._5_._peg_._1169 or 1423784_._5_._peg_._1456) and (1423784_._5_._peg_._1170 or 1423784_._5_._peg_._1455)

24. Carbamoyl-phosphate:L-aspartate carbamoyltransferase (rxn01018_c), EC 2.1.3.2
   L-Aspartate + Carbamoylphosphate => Phosphate + H+ + N-Carbamoyl-L-aspartate  (cytosol)
   Genes: 1423784_._5_._peg_._1454

25. ATP:cytidine 5'-phosphotransferase (rxn00365_c), EC 2.7.1.-, 2.7.1.213, 2.7.1.48
   ATP + Cytidine <=> ADP + CMP + H+  (cytosol)
   Genes: 1423784_._5_._peg_._622

26. UTP:cytidine 5'-phosphotransferase (rxn00368_c), EC 2.7.1.48
   UTP + Cytidine <=> UDP + CMP + H+  (cytosol)
   Genes: 1423784_._5_._peg_._622

27. Deoxycytidine aminohydrolase (rxn01800_c), EC 3.5.4.14, 3.5.4.5
   H2O + H+ + Deoxycytidine => NH3 + Deoxyuridine  (cytosol)
   Genes: 1423784_._5_._peg_._1110

28. deoxyuridine:orthophosphate 2-deoxy-D-ribosyltransferase (rxn01799_c), EC 2.4.2.1, 2.4.2.23, 2.4.2.3
   Phosphate + Deoxyuridine <=> Uracil + deoxyribose-1-phosphate  (cytosol)
   Genes: 1423784_._5_._peg_._2360 or 1423784_._5_._peg_._1468

29. uracil hydro-lyase (adding D-ribose 5-phosphate;pseudouridine-5'-phosphate-forming) (rxn00776_c), EC 3.2.-.-, 4.2.1.70
   Uracil + ribose-5-phosphate => H2O + Pseudouridine 5'-phosphate  (cytosol)
   Genes: (1423784_._5_._peg_._1172 or 1423784_._5_._peg_._1643) and 1423784_._5_._peg_._38

30. UMP:diphosphate phospho-alpha-D-ribosyltransferase (rxn00711_c), EC 2.4.2.9
   Uracil + PRPP => PPi + H+ + UMP  (cytosol)
   Genes: 1423784_._5_._peg_._1171 and 1423784_._5_._peg_._215

31. Uridine:phosphate alpha-D-ribosyltransferase (rxn01366_c), EC 2.4.2.2, 2.4.2.3
   Phosphate + Uridine <=> Uracil + Ribose 1-phosphate  (cytosol)
   Genes: 1423784_._5_._peg_._1468

32. Cytidine:orthophosphate alpha-D-ribosyltransferase (rxn01648_c), EC 2.4.2.2
   Phosphate + Cytidine <=> Cytosine + Ribose 1-phosphate  (cytosol)
   Genes: 1423784_._5_._peg_._1468

33. Cytosine aminohydrolase (rxn00717_c), EC 3.5.4.1
   H2O + H+ + Cytosine => NH3 + Uracil  (cytosol)
   Genes: 1423784_._5_._peg_._1070

34. (S)-dihydroorotate:fumarate oxidoreductase (rxn01360_c), EC 1.3.3.1, 1.3.98.1
   O2 + S-Dihydroorotate => H2O2 + Orotate  (cytosol)
   Genes: 1423784_._5_._peg_._2023

35. Orotidine-5'-phosphate:diphosphate phospho-alpha-D-ribosyl-transferase (rxn01362_c), EC 2.4.2.10
   PRPP + Orotate => PPi + H+ + Orotidylic acid  (cytosol)
   Genes: 1423784_._5_._peg_._2024 or 1423784_._5_._peg_._1755

36. orotidine-5'-phosphate carboxy-lyase (UMP-forming) (rxn00710_c), EC 4.1.1.23
   H+ + Orotidylic acid => CO2 + UMP  (cytosol)
   Genes: 1423784_._5_._peg_._2025

37. Cytidine aminohydrolase (rxn01368_c), EC 3.5.4.5
   H2O + H+ + Cytidine => NH3 + Uridine  (cytosol)
   Genes: 1423784_._5_._peg_._1110

38. dUTP nucleotidohydrolase (rxn01519_c), EC 3.6.1.19, 3.6.1.23
   H2O + dUTP => PPi + 2 H+ + dUMP  (cytosol)
   Genes: 1423784_._5_._peg_._1205 or 1423784_._5_._peg_._513

Genes: 1423784_._5_._peg_._33, 1423784_._5_._peg_._2025, 1423784_._5_._peg_._1070, 1423784_._5_._peg_._925, 1423784_._5_._peg_._2024, 1423784_._5_._peg_._1755, 1423784_._5_._peg_._1453, 1423784_._5_._peg_._622, 1423784_._5_._peg_._220, 1423784_._5_._peg_._1172, 1423784_._5_._peg_._1643, 1423784_._5_._peg_._38, 1423784_._5_._peg_._1171, 1423784_._5_._peg_._215, 1423784_._5_._peg_._1336, 1423784_._5_._peg_._913, 1423784_._5_._peg_._1454, 1423784_._5_._peg_._1169, 1423784_._5_._peg_._1456, 1423784_._5_._peg_._1170, 1423784_._5_._peg_._1455, 1423784_._5_._peg_._1468, 1423784_._5_._peg_._1118, 1423784_._5_._peg_._1110, 1423784_._5_._peg_._2023, 1423784_._5_._peg_._1227, 1423784_._5_._peg_._1228, 1423784_._5_._peg_._1621, 1423784_._5_._peg_._1584, 1423784_._5_._peg_._2360, 1423784_._5_._peg_._1205, 1423784_._5_._peg_._513, 1423784_._5_._peg_._1236, 1423784_._5_._peg_._1766, 1423784_._5_._peg_._421, 1423784_._5_._peg_._25